One subsystem of ecModel_batch (SysBioChalmers/EnzymeConstrained_humanModels), a genome-scale metabolic model of Homo sapiens: 3328 reactions and 348 genes (part 10 of 15).

reaction | equation | compartment | EC | gene rule | PMID
HMR_1593 | 7alpha,12alpha-dihydroxycholest-4-en-3-one [cytosol] => 7alpha,12alpha-dihydroxycholest-4-en-3-one [endoplasmic reticulum] | several | - | - | -
(reversible) | 7alpha,12alpha-dihydroxycholest-4-en-3-one [endoplasmic reticulum] => 7alpha,12alpha-dihydroxycholest-4-en-3-one [cytosol] | several | - | - | -
Transport of 7Alpha, 12Alpha-Dihydroxycholest-4-En-3-One, Active Transport | 7alpha,12alpha-dihydroxycholest-4-en-3-one [cytosol] + ATP [cytosol] + H2O [cytosol] => ADP [cytosol] + H+ [cytosol] + Pi [cytosol] + 7alpha,12alpha-dihydroxycholest-4-en-3-one [extracellular] | several | - | ABCC3 | -
HMR_1622 | 3alpha,7alpha,12alpha-trihydroxy-5beta-cholestanate [cytosol] + ATP [cytosol] + H2O [cytosol] => 3alpha,7alpha,12alpha-trihydroxy-5beta-cholestanate [peroxisome] + ADP [cytosol] + Pi [cytosol] | several | - | ABCD3 | -
HMR_1656 | choloyl-CoA [cytosol] => choloyl-CoA [peroxisome] | several | - | - | -
(reversible) | choloyl-CoA [peroxisome] => choloyl-CoA [cytosol] | several | - | - | -
HMR 7758 | choloyl-CoA [cytosol] + H+ [inner mitochondria] => choloyl-CoA [mitochondria] + H+ [mitochondria] | several | - | DBI | -
ATP-Binding Cassette (ABC) Tcdb:3.A.1.203.3 | ATP [cytosol] + choloyl-CoA [cytosol] + H2O [cytosol] => ADP [cytosol] + choloyl-CoA [peroxisome] + H+ [cytosol] + Pi [cytosol] | several | - | ABCD1 | -
HMR_1679 | 5beta-cholestane-3alpha,7alpha-diol [cytosol] => 5beta-cholestane-3alpha,7alpha-diol [mitochondria] | several | - | - | -
(reversible) | 5beta-cholestane-3alpha,7alpha-diol [mitochondria] => 5beta-cholestane-3alpha,7alpha-diol [cytosol] | several | - | - | -
HMR_1695 | 3alpha,7alpha-dihydroxy-5beta-cholestanate [cytosol] => 3alpha,7alpha-dihydroxy-5beta-cholestanate [endoplasmic reticulum] | several | - | - | -
(reversible) | 3alpha,7alpha-dihydroxy-5beta-cholestanate [endoplasmic reticulum] => 3alpha,7alpha-dihydroxy-5beta-cholestanate [cytosol] | several | - | - | -
HMR_1696 | 3alpha,7alpha-dihydroxy-5beta-cholestanate [cytosol] + ATP [cytosol] + H2O [cytosol] => 3alpha,7alpha-dihydroxy-5beta-cholestanate [peroxisome] + ADP [cytosol] + Pi [cytosol] | several | - | ABCD3 | -
ATP-Binding Cassette (ABC) Tcdb:3.A.1.203.1 | 3alpha,7alpha-dihydroxy-5beta-cholestanate [cytosol] + ATP [cytosol] + H2O [cytosol] => 3alpha,7alpha-dihydroxy-5beta-cholestanate [peroxisome] + ADP [cytosol] + H+ [cytosol] + Pi [cytosol] | several | - | ABCD3 | -
Transport of 3Alpha, 7Alpha-Dihydroxy-5Beta-Cholestanate, Active Transport | 3alpha,7alpha-dihydroxy-5beta-cholestanate [cytosol] + ATP [cytosol] + H2O [cytosol] => ADP [cytosol] + H+ [cytosol] + Pi [cytosol] + 3alpha,7alpha-dihydroxy-5beta-cholestanate [extracellular] | several | - | ABCC3 | -
(arm) | 3alpha,7alpha-dihydroxy-5beta-cholestanate => pmet_HMR_1694 | cytosol | - | ACAA1 or HADHB or MYO5B or ACAA2 | -
(No1) | 1.8769e-05 prot_P09110 [extracellular] + pmet_HMR_1694 [cytosol] => 3alpha,7alpha-dihydroxy-5beta-cholestanate [mitochondria] | several | - | ACAA1 | -
(reversible) (arm) | 3alpha,7alpha-dihydroxy-5beta-cholestanate => pmet_HMR_1694_REV | mitochondria | - | ACAA1 or HADHB or MYO5B or ACAA2 | -
(reversible) (No1) | 1.8769e-05 prot_P09110 [extracellular] + pmet_HMR_1694_REV [mitochondria] => 3alpha,7alpha-dihydroxy-5beta-cholestanate [cytosol] | several | - | ACAA1 | -
(reversible) (No2) | 1.8769e-05 prot_P55084 [extracellular] + pmet_HMR_1694_REV [mitochondria] => 3alpha,7alpha-dihydroxy-5beta-cholestanate [cytosol] | several | - | HADHB | -
(reversible) (No3) | 1.8769e-05 prot_Q9ULV0 [extracellular] + pmet_HMR_1694_REV [mitochondria] => 3alpha,7alpha-dihydroxy-5beta-cholestanate [cytosol] | several | - | MYO5B | -
(reversible) (No4) | 1.8769e-05 prot_P42765 [extracellular] + pmet_HMR_1694_REV [mitochondria] => 3alpha,7alpha-dihydroxy-5beta-cholestanate [cytosol] | several | - | ACAA2 | -
(No2) | 1.8769e-05 prot_P55084 [extracellular] + pmet_HMR_1694 [cytosol] => 3alpha,7alpha-dihydroxy-5beta-cholestanate [mitochondria] | several | - | HADHB | -
(No3) | 1.8769e-05 prot_Q9ULV0 [extracellular] + pmet_HMR_1694 [cytosol] => 3alpha,7alpha-dihydroxy-5beta-cholestanate [mitochondria] | several | - | MYO5B | -
(No4) | 1.8769e-05 prot_P42765 [extracellular] + pmet_HMR_1694 [cytosol] => 3alpha,7alpha-dihydroxy-5beta-cholestanate [mitochondria] | several | - | ACAA2 | -
HMR_1895 | ATP [endoplasmic reticulum] + bilirubin-bisglucuronoside [endoplasmic reticulum] + H2O [endoplasmic reticulum] => ADP [endoplasmic reticulum] + bilirubin-bisglucuronoside [extracellular] + Pi [endoplasmic reticulum] | several | - | ABCC1 | -
HMR 9581 | guanidine [cytosol] => guanidine [extracellular] | several | - | SLC22A3 | -
HMR 9582 | guanidine [extracellular] + H+ [extracellular] => guanidine [cytosol] + H+ [cytosol] | several | - | SLC47A1 | -
(reversible) | guanidine [extracellular] => guanidine [cytosol] | several | - | SLC22A3 | -
HMR 9583 | metformin [cytosol] => metformin [extracellular] | several | - | SLC22A2 | -
HMR 9584 | H+ [extracellular] + metformin [extracellular] => H+ [cytosol] + metformin [cytosol] | several | - | SLC47A1 | -
(reversible) | metformin [extracellular] => metformin [cytosol] | several | - | SLC22A2 | -
HMR 0194 | ATP [cytosol] + H2O [cytosol] + tridecylic acid [cytosol] => ADP [cytosol] + Pi [cytosol] + tridecylic acid [extracellular] | several | - | ABCA1 | -
(arm) | tridecylic acid => pmet_HMR_0191 | extracellular | - | FABP3 or SLC27A1 or SLC27A3 or FABP5 or SLC27A4 | -
(No1) | 4.6296e-05 prot_P05413 [extracellular] + pmet_HMR_0191 [extracellular] => tridecylic acid [cytosol] | several | - | FABP3 | -
(No2) | 4.6296e-05 prot_Q6PCB7 [extracellular] + pmet_HMR_0191 [extracellular] => tridecylic acid [cytosol] | several | - | SLC27A1 | -
(No3) | 4.6296e-05 prot_Q5K4L6 [extracellular] + pmet_HMR_0191 [extracellular] => tridecylic acid [cytosol] | several | - | SLC27A3 | -
(No4) | 4.6296e-05 prot_Q01469 [extracellular] + pmet_HMR_0191 [extracellular] => tridecylic acid [cytosol] | several | - | FABP5 | -
(No5) | 4.6296e-05 prot_Q6P1M0 [extracellular] + pmet_HMR_0191 [extracellular] => tridecylic acid [cytosol] | several | - | SLC27A4 | -
HMR_0198 | ATP [cytosol] + H2O [cytosol] + myristic acid [cytosol] => ADP [cytosol] + myristic acid [extracellular] + Pi [cytosol] | several | - | ABCA1 | -
(arm) | myristic acid => pmet_HMR_0195 | extracellular | - | FABP3 or SLC27A1 or SLC27A3 or FABP5 or SLC27A4 | -
(No1) | 4.6296e-05 prot_P05413 [extracellular] + pmet_HMR_0195 [extracellular] => myristic acid [cytosol] | several | - | FABP3 | -
ATP-Binding Cassette (ABC) Tcdb:3.A.1.211.1 | ATP [cytosol] + H2O [cytosol] + myristic acid [cytosol] => ADP [cytosol] + H+ [cytosol] + myristic acid [extracellular] + Pi [cytosol] | several | 2.3.1.86 | ABCA1 | -
(No2) | 4.6296e-05 prot_Q6PCB7 [extracellular] + pmet_HMR_0195 [extracellular] => myristic acid [cytosol] | several | - | SLC27A1 | -
(No3) | 4.6296e-05 prot_Q5K4L6 [extracellular] + pmet_HMR_0195 [extracellular] => myristic acid [cytosol] | several | - | SLC27A3 | -
(No4) | 4.6296e-05 prot_Q01469 [extracellular] + pmet_HMR_0195 [extracellular] => myristic acid [cytosol] | several | - | FABP5 | -
(No5) | 4.6296e-05 prot_Q6P1M0 [extracellular] + pmet_HMR_0195 [extracellular] => myristic acid [cytosol] | several | - | SLC27A4 | -
HMR 0211 | ATP [cytosol] + H2O [cytosol] + physeteric acid [cytosol] => ADP [cytosol] + physeteric acid [extracellular] + Pi [cytosol] | several | - | ABCA1 | -
(arm) | physeteric acid => pmet_HMR_0208 | extracellular | - | FABP3 or SLC27A1 or SLC27A3 or FABP5 or SLC27A4 | -
(No1) | 4.6296e-05 prot_P05413 [extracellular] + pmet_HMR_0208 [extracellular] => physeteric acid [cytosol] | several | - | FABP3 | -
(No2) | 4.6296e-05 prot_Q6PCB7 [extracellular] + pmet_HMR_0208 [extracellular] => physeteric acid [cytosol] | several | - | SLC27A1 | -
(No3) | 4.6296e-05 prot_Q5K4L6 [extracellular] + pmet_HMR_0208 [extracellular] => physeteric acid [cytosol] | several | - | SLC27A3 | -
(No4) | 4.6296e-05 prot_Q01469 [extracellular] + pmet_HMR_0208 [extracellular] => physeteric acid [cytosol] | several | - | FABP5 | -
(No5) | 4.6296e-05 prot_Q6P1M0 [extracellular] + pmet_HMR_0208 [extracellular] => physeteric acid [cytosol] | several | - | SLC27A4 | -
HMR 0215 | ATP [cytosol] + H2O [cytosol] + pentadecylic acid [cytosol] => ADP [cytosol] + pentadecylic acid [extracellular] + Pi [cytosol] | several | - | ABCA1 | -
(arm) | pentadecylic acid => pmet_HMR_0212 | extracellular | - | FABP3 or SLC27A1 or SLC27A3 or FABP5 or SLC27A4 | -
(No1) | 4.6296e-05 prot_P05413 [extracellular] + pmet_HMR_0212 [extracellular] => pentadecylic acid [cytosol] | several | - | FABP3 | -
(No2) | 4.6296e-05 prot_Q6PCB7 [extracellular] + pmet_HMR_0212 [extracellular] => pentadecylic acid [cytosol] | several | - | SLC27A1 | -
(No3) | 4.6296e-05 prot_Q5K4L6 [extracellular] + pmet_HMR_0212 [extracellular] => pentadecylic acid [cytosol] | several | - | SLC27A3 | -
(No4) | 4.6296e-05 prot_Q01469 [extracellular] + pmet_HMR_0212 [extracellular] => pentadecylic acid [cytosol] | several | - | FABP5 | -
(No5) | 4.6296e-05 prot_Q6P1M0 [extracellular] + pmet_HMR_0212 [extracellular] => pentadecylic acid [cytosol] | several | - | SLC27A4 | -
HMR_0224 | ATP [cytosol] + H2O [cytosol] + palmitate [cytosol] => ADP [cytosol] + palmitate [extracellular] + Pi [cytosol] | several | - | ABCA1 | -
(arm) | palmitate => pmet_HMR_0216 | extracellular | - | FABP3 or SLC27A1 or SLC27A3 or FABP5 or SLC27A4 | -
(No1) | 0.010684 prot_P05413 [extracellular] + pmet_HMR_0216 [extracellular] => palmitate [cytosol] | several | - | FABP3 | -
ATP-Binding Cassette (ABC) Tcdb:3.A.1.211.1 | ATP [cytosol] + H2O [cytosol] + palmitate [cytosol] => ADP [cytosol] + H+ [cytosol] + palmitate [extracellular] + Pi [cytosol] | several | 1.3.3.6 | ABCA1 | -
(arm) | Na+ + palmitate => pmet_HMR_8939 | extracellular | - | SLC27A1 or SLC27A3 or SLC27A4 | -
(No1) | 0.010684 prot_Q6PCB7 [extracellular] + pmet_HMR_8939 [extracellular] => Na+ [cytosol] + palmitate [cytosol] | several | - | SLC27A1 | -
ATP-Binding Cassette (ABC) Tcdb:3.A.1.203.3 | ATP [cytosol] + H2O [cytosol] + palmitate [cytosol] => ADP [cytosol] + H+ [cytosol] + palmitate [peroxisome] + Pi [cytosol] | several | - | ABCD1 | -
HMR_9678 | palmitate [peroxisome] => palmitate [cytosol] | several | - | - | -
(No2) | 0.010684 prot_Q5K4L6 [extracellular] + pmet_HMR_8939 [extracellular] => Na+ [cytosol] + palmitate [cytosol] | several | - | SLC27A3 | -
(No3) | 0.010684 prot_Q6P1M0 [extracellular] + pmet_HMR_8939 [extracellular] => Na+ [cytosol] + palmitate [cytosol] | several | - | SLC27A4 | -
Transport of Hexadecanoate (No1) | ATP [cytosol] + CoA [cytosol] + palmitate [extracellular] + 4.6296e-05 prot_Q6P1M0 [extracellular] => AMP [cytosol] + palmitoyl-CoA [cytosol] + PPi [cytosol] | several | - | SLC27A4 | -
Transport of Palmitoylcoa into Peroxisomes | ATP [cytosol] + H2O [cytosol] + palmitoyl-CoA [cytosol] => ADP [cytosol] + H+ [cytosol] + palmitoyl-CoA [peroxisome] + Pi [cytosol] | several | - | ABCD1 | -
(arm) | ATP + H2O + palmitoyl-CoA => pmet_HMR_3011 | cytosol | - | IDH3G or ABCD1 or SLC6A8 or SSR4 or SRPK3 or BCAP31 or PLXNB3 or L1CAM | -
(No1) | 1.7361 prot_P51553 [extracellular] + pmet_HMR_3011 [cytosol] => ADP [cytosol] + palmitoyl-CoA [peroxisome] + Pi [cytosol] | several | - | IDH3G | -
(No2) | 1.7361 prot_P33897 [extracellular] + pmet_HMR_3011 [cytosol] => ADP [cytosol] + palmitoyl-CoA [peroxisome] + Pi [cytosol] | several | - | ABCD1 | -
(No3) | 1.7361 prot_P48029 [extracellular] + pmet_HMR_3011 [cytosol] => ADP [cytosol] + palmitoyl-CoA [peroxisome] + Pi [cytosol] | several | - | SLC6A8 | -
(No4) | 1.7361 prot_P51571 [extracellular] + pmet_HMR_3011 [cytosol] => ADP [cytosol] + palmitoyl-CoA [peroxisome] + Pi [cytosol] | several | - | SSR4 | -
(No5) | 1.7361 prot_Q9UPE1 [extracellular] + pmet_HMR_3011 [cytosol] => ADP [cytosol] + palmitoyl-CoA [peroxisome] + Pi [cytosol] | several | - | SRPK3 | -
(No6) | 1.7361 prot_P51572 [extracellular] + pmet_HMR_3011 [cytosol] => ADP [cytosol] + palmitoyl-CoA [peroxisome] + Pi [cytosol] | several | - | BCAP31 | -
(No7) | 1.7361 prot_Q9ULL4 [extracellular] + pmet_HMR_3011 [cytosol] => ADP [cytosol] + palmitoyl-CoA [peroxisome] + Pi [cytosol] | several | - | PLXNB3 | -
(No8) | 1.7361 prot_P32004 [extracellular] + pmet_HMR_3011 [cytosol] => ADP [cytosol] + palmitoyl-CoA [peroxisome] + Pi [cytosol] | several | - | L1CAM | -
(No2) | 0.010684 prot_Q6PCB7 [extracellular] + pmet_HMR_0216 [extracellular] => palmitate [cytosol] | several | - | SLC27A1 | -
(No3) | 0.010684 prot_Q5K4L6 [extracellular] + pmet_HMR_0216 [extracellular] => palmitate [cytosol] | several | - | SLC27A3 | -
(No4) | 0.010684 prot_Q01469 [extracellular] + pmet_HMR_0216 [extracellular] => palmitate [cytosol] | several | - | FABP5 | -
(No5) | 0.010684 prot_Q6P1M0 [extracellular] + pmet_HMR_0216 [extracellular] => palmitate [cytosol] | several | - | SLC27A4 | -
HMR_0231 | ATP [cytosol] + H2O [cytosol] + palmitolate [cytosol] => ADP [cytosol] + palmitolate [extracellular] + Pi [cytosol] | several | - | ABCA1 | -
(arm) | palmitolate => pmet_HMR_0225 | extracellular | - | FABP3 or SLC27A1 or SLC27A3 or FABP5 or SLC27A4 | -
(No1) | 4.6296e-05 prot_P05413 [extracellular] + pmet_HMR_0225 [extracellular] => palmitolate [cytosol] | several | - | FABP3 | -
ATP-Binding Cassette (ABC) Tcdb:3.A.1.211.1 | ATP [cytosol] + H2O [cytosol] + palmitolate [cytosol] => ADP [cytosol] + H+ [cytosol] + palmitolate [extracellular] + Pi [cytosol] | several | - | ABCA1 | -
Transport of Hexadecenoate (N-C16:1) via Carnitine Antiport, Mitochondrial | L-carnitine [mitochondria] + palmitolate [cytosol] => L-carnitine [cytosol] + palmitolate [mitochondria] | several | 2.7.1.91 | - | -
HMR_8676 | L-carnitine [cytosol] => L-carnitine [extracellular] | several | - | SLC22A4 or SLC22A5 | -
HMR_8677 | L-carnitine [extracellular] + Na+ [extracellular] => L-carnitine [cytosol] + Na+ [cytosol] | several | - | SLC22A15 or SLC22A5 | -
HMR_2590 | L-carnitine [cytosol] => L-carnitine [mitochondria] | several | - | SLC25A20 or SLC22A5 | -
(reversible) (arm) | butyryl-CoA [cytosol] + L-carnitine [mitochondria] => pmet_HMR_0158_REV [cytosol] | several | - | ELOVL5 or AGPAT4 or PNPLA3 or TAFAZZIN or LPCAT3 or LPGAT1 or MBOAT7 or ESCO1 or MBOAT2 or EGFR or OXSM or AGPAT3 or SLC33A1 or ELOVL6 or ESCO2 or LPCAT4 or HYAL3 | -
(reversible) (No1) | 1.8519e-05 prot_Q9NYP7 [extracellular] + pmet_HMR_0158_REV [cytosol] => butyryl-CoA [mitochondria] + L-carnitine [cytosol] | several | - | ELOVL5 | -
(arm) | butyryl-CoA [mitochondria] + L-carnitine [cytosol] => pmet_HMR_0158 [mitochondria] | several | - | ELOVL5 or AGPAT4 or PNPLA3 or TAFAZZIN or LPCAT3 or LPGAT1 or MBOAT7 or ESCO1 or MBOAT2 or EGFR or OXSM or AGPAT3 or SLC33A1 or ELOVL6 or ESCO2 or LPCAT4 or HYAL3 | -
(No1) | 1.8519e-05 prot_Q9NYP7 [extracellular] + pmet_HMR_0158 [mitochondria] => butyryl-CoA [cytosol] + L-carnitine [mitochondria] | several | - | ELOVL5 | -
(No2) | 1.8519e-05 prot_Q9NRZ5 [extracellular] + pmet_HMR_0158 [mitochondria] => butyryl-CoA [cytosol] + L-carnitine [mitochondria] | several | - | AGPAT4 | -
(No3) | 3.1095e-08 prot_Q9NST1 [extracellular] + pmet_HMR_0158 [mitochondria] => butyryl-CoA [cytosol] + L-carnitine [mitochondria] | several | - | PNPLA3 | -
(No4) | pmet_HMR_0158 [mitochondria] + 5.0413e-07 prot_Q16635 [extracellular] => butyryl-CoA [cytosol] + L-carnitine [mitochondria] | several | - | TAFAZZIN | -
(No5) | 0.00038389 prot_Q6P1A2 [extracellular] + pmet_HMR_0158 [mitochondria] => butyryl-CoA [cytosol] + L-carnitine [mitochondria] | several | - | LPCAT3 | -
(No6) | 1.8519e-05 prot_Q92604 [extracellular] + pmet_HMR_0158 [mitochondria] => butyryl-CoA [cytosol] + L-carnitine [mitochondria] | several | - | LPGAT1 | -
(No7) | 1.8519e-05 prot_Q96N66 [extracellular] + pmet_HMR_0158 [mitochondria] => butyryl-CoA [cytosol] + L-carnitine [mitochondria] | several | - | MBOAT7 | -
(No8) | 1.8519e-05 prot_Q5FWF5 [extracellular] + pmet_HMR_0158 [mitochondria] => butyryl-CoA [cytosol] + L-carnitine [mitochondria] | several | - | ESCO1 | -
(No9) | 1.8519e-05 prot_Q6ZWT7 [extracellular] + pmet_HMR_0158 [mitochondria] => butyryl-CoA [cytosol] + L-carnitine [mitochondria] | several | - | MBOAT2 | -
(No10) | 7.0146e-07 prot_P00533 [extracellular] + pmet_HMR_0158 [mitochondria] => butyryl-CoA [cytosol] + L-carnitine [mitochondria] | several | - | EGFR | -
(No11) | 5.0413e-07 prot_Q9NWU1 [extracellular] + pmet_HMR_0158 [mitochondria] => butyryl-CoA [cytosol] + L-carnitine [mitochondria] | several | - | OXSM | -
(No12) | 1.8519e-05 prot_Q9NRZ7 [extracellular] + pmet_HMR_0158 [mitochondria] => butyryl-CoA [cytosol] + L-carnitine [mitochondria] | several | - | AGPAT3 | -
(No13) | pmet_HMR_0158 [mitochondria] + 5.0413e-07 prot_O00400 [extracellular] => butyryl-CoA [cytosol] + L-carnitine [mitochondria] | several | - | SLC33A1 | -
(No14) | 1.8519e-05 prot_Q9H5J4 [extracellular] + pmet_HMR_0158 [mitochondria] => butyryl-CoA [cytosol] + L-carnitine [mitochondria] | several | - | ELOVL6 | -
(No15) | 1.8519e-05 prot_Q56NI9 [extracellular] + pmet_HMR_0158 [mitochondria] => butyryl-CoA [cytosol] + L-carnitine [mitochondria] | several | - | ESCO2 | -
(No16) | 0.00038389 prot_Q643R3 [extracellular] + pmet_HMR_0158 [mitochondria] => butyryl-CoA [cytosol] + L-carnitine [mitochondria] | several | - | LPCAT4 | -
(No17) | 2.0966e-06 prot_O43820 [extracellular] + pmet_HMR_0158 [mitochondria] => butyryl-CoA [cytosol] + L-carnitine [mitochondria] | several | - | HYAL3 | -
HMR_3026 | L-carnitine [cytosol] => L-carnitine [peroxisome] | several | - | SLC22A5 | -
(reversible) | L-carnitine [peroxisome] => L-carnitine [cytosol] | several | - | SLC22A5 | -
HMR_2777 | L-carnitine [cytosol] => L-carnitine [endoplasmic reticulum] | several | - | SLC22A5 | -
(reversible) | L-carnitine [endoplasmic reticulum] => L-carnitine [cytosol] | several | - | SLC22A5 | -
L-Carnitine Outward Transport (H+ Antiport) | H+ [extracellular] + L-carnitine [cytosol] => H+ [cytosol] + L-carnitine [extracellular] | several | - | SLC22A4 | -
(reversible) | L-carnitine [extracellular] => L-carnitine [cytosol] | several | - | SLC22A4 or SLC22A5 | -
Transport of Hexadecenoate (N-C16:1) via Carnitine Antiport, Mitochondrial (reversible) | L-carnitine [cytosol] + palmitolate [mitochondria] => L-carnitine [mitochondria] + palmitolate [cytosol] | several | 2.7.1.91 | - | -
Esterification of Butyrylcoa to Butyrylcarnitine for Transport (No1) | butyryl-CoA [peroxisome] + L-carnitine [peroxisome] + 0.00075689 prot_Q9UKG9 [extracellular] => CoA [peroxisome] + O-butanoylcarnitine [peroxisome] | several | - | CROT | -
Transport of Bytyrylcarnitine from Peroxisomes | O-butanoylcarnitine [peroxisome] => O-butanoylcarnitine [cytosol] | several | - | SLC25A20 | -
Transport of Bytyrylcarnitine into Mitochondrial Matrix | O-butanoylcarnitine [cytosol] => O-butanoylcarnitine [mitochondria] | several | - | SLC25A20 | -
Transport of Bytyrylcarnitine into Mitochondrial Matrix (reversible) | O-butanoylcarnitine [mitochondria] => O-butanoylcarnitine [cytosol] | several | - | SLC25A20 | -
Transport of Bytyrylcarnitine from Peroxisomes (reversible) | O-butanoylcarnitine [cytosol] => O-butanoylcarnitine [peroxisome] | several | - | SLC25A20 | -
Esterification of Butyrylcoa to Butyrylcarnitine for Transport (reversible) (No1) | CoA [peroxisome] + O-butanoylcarnitine [peroxisome] + 0.00075689 prot_Q9UKG9 [extracellular] => butyryl-CoA [peroxisome] + L-carnitine [peroxisome] | several | - | CROT | -
Esterification of Of Hexanoylcoa for Transport into Cytosol (No1) | hexanoyl-CoA [peroxisome] + L-carnitine [peroxisome] + 0.00075689 prot_Q9UKG9 [extracellular] => CoA [peroxisome] + Hexanoyl Carnitine [peroxisome] | several | - | CROT | -
Transport of Hexanoylcarnitine into Cytosol | Hexanoyl Carnitine [peroxisome] => Hexanoyl Carnitine [cytosol] | several | - | SLC25A20 | -
Transport of Hexanoylcarnitine into Cytosol (reversible) | Hexanoyl Carnitine [cytosol] => Hexanoyl Carnitine [peroxisome] | several | - | SLC25A20 | -
Esterification of Of Hexanoylcoa for Transport into Cytosol (reversible) (No1) | CoA [peroxisome] + Hexanoyl Carnitine [peroxisome] + 0.00075689 prot_Q9UKG9 [extracellular] => hexanoyl-CoA [peroxisome] + L-carnitine [peroxisome] | several | - | CROT | -
(reversible) (No2) | 1.8519e-05 prot_Q9NRZ5 [extracellular] + pmet_HMR_0158_REV [cytosol] => butyryl-CoA [mitochondria] + L-carnitine [cytosol] | several | - | AGPAT4 | -
(reversible) (No3) | 3.1095e-08 prot_Q9NST1 [extracellular] + pmet_HMR_0158_REV [cytosol] => butyryl-CoA [mitochondria] + L-carnitine [cytosol] | several | - | PNPLA3 | -
(reversible) (No4) | 5.0413e-07 prot_Q16635 [extracellular] + pmet_HMR_0158_REV [cytosol] => butyryl-CoA [mitochondria] + L-carnitine [cytosol] | several | - | TAFAZZIN | -
(reversible) (No5) | 0.00038389 prot_Q6P1A2 [extracellular] + pmet_HMR_0158_REV [cytosol] => butyryl-CoA [mitochondria] + L-carnitine [cytosol] | several | - | LPCAT3 | -
(reversible) (No6) | 1.8519e-05 prot_Q92604 [extracellular] + pmet_HMR_0158_REV [cytosol] => butyryl-CoA [mitochondria] + L-carnitine [cytosol] | several | - | LPGAT1 | -
(reversible) (No7) | 1.8519e-05 prot_Q96N66 [extracellular] + pmet_HMR_0158_REV [cytosol] => butyryl-CoA [mitochondria] + L-carnitine [cytosol] | several | - | MBOAT7 | -
(reversible) (No8) | 1.8519e-05 prot_Q5FWF5 [extracellular] + pmet_HMR_0158_REV [cytosol] => butyryl-CoA [mitochondria] + L-carnitine [cytosol] | several | - | ESCO1 | -
(reversible) (No9) | 1.8519e-05 prot_Q6ZWT7 [extracellular] + pmet_HMR_0158_REV [cytosol] => butyryl-CoA [mitochondria] + L-carnitine [cytosol] | several | - | MBOAT2 | -
(reversible) (No10) | 7.0146e-07 prot_P00533 [extracellular] + pmet_HMR_0158_REV [cytosol] => butyryl-CoA [mitochondria] + L-carnitine [cytosol] | several | - | EGFR | -
(reversible) (No11) | 5.0413e-07 prot_Q9NWU1 [extracellular] + pmet_HMR_0158_REV [cytosol] => butyryl-CoA [mitochondria] + L-carnitine [cytosol] | several | - | OXSM | -
(reversible) (No12) | 1.8519e-05 prot_Q9NRZ7 [extracellular] + pmet_HMR_0158_REV [cytosol] => butyryl-CoA [mitochondria] + L-carnitine [cytosol] | several | - | AGPAT3 | -
(reversible) (No13) | 5.0413e-07 prot_O00400 [extracellular] + pmet_HMR_0158_REV [cytosol] => butyryl-CoA [mitochondria] + L-carnitine [cytosol] | several | - | SLC33A1 | -
(reversible) (No14) | 1.8519e-05 prot_Q9H5J4 [extracellular] + pmet_HMR_0158_REV [cytosol] => butyryl-CoA [mitochondria] + L-carnitine [cytosol] | several | - | ELOVL6 | -
(reversible) (No15) | 1.8519e-05 prot_Q56NI9 [extracellular] + pmet_HMR_0158_REV [cytosol] => butyryl-CoA [mitochondria] + L-carnitine [cytosol] | several | - | ESCO2 | -
(reversible) (No16) | 0.00038389 prot_Q643R3 [extracellular] + pmet_HMR_0158_REV [cytosol] => butyryl-CoA [mitochondria] + L-carnitine [cytosol] | several | - | LPCAT4 | -
(reversible) (No17) | 2.0966e-06 prot_O43820 [extracellular] + pmet_HMR_0158_REV [cytosol] => butyryl-CoA [mitochondria] + L-carnitine [cytosol] | several | - | HYAL3 | -
(No2) | 4.6296e-05 prot_Q6PCB7 [extracellular] + pmet_HMR_0225 [extracellular] => palmitolate [cytosol] | several | - | SLC27A1 | -
(No3) | 4.6296e-05 prot_Q5K4L6 [extracellular] + pmet_HMR_0225 [extracellular] => palmitolate [cytosol] | several | - | SLC27A3 | -
(No4) | 4.6296e-05 prot_Q01469 [extracellular] + pmet_HMR_0225 [extracellular] => palmitolate [cytosol] | several | - | FABP5 | -
(No5) | 4.6296e-05 prot_Q6P1M0 [extracellular] + pmet_HMR_0225 [extracellular] => palmitolate [cytosol] | several | - | SLC27A4 | -
HMR 0239 | ATP [cytosol] + H2O [cytosol] + margaric acid [cytosol] => ADP [cytosol] + margaric acid [extracellular] + Pi [cytosol] | several | - | ABCA1 | -
(arm) | margaric acid => pmet_HMR_0236 | extracellular | - | FABP3 or SLC27A1 or SLC27A3 or FABP5 or SLC27A4 | -
(No1) | 4.6296e-05 prot_P05413 [extracellular] + pmet_HMR_0236 [extracellular] => margaric acid [cytosol] | several | - | FABP3 | -
(No2) | 4.6296e-05 prot_Q6PCB7 [extracellular] + pmet_HMR_0236 [extracellular] => margaric acid [cytosol] | several | - | SLC27A1 | -
(No3) | 4.6296e-05 prot_Q5K4L6 [extracellular] + pmet_HMR_0236 [extracellular] => margaric acid [cytosol] | several | - | SLC27A3 | -
(No4) | 4.6296e-05 prot_Q01469 [extracellular] + pmet_HMR_0236 [extracellular] => margaric acid [cytosol] | several | - | FABP5 | -
(No5) | 4.6296e-05 prot_Q6P1M0 [extracellular] + pmet_HMR_0236 [extracellular] => margaric acid [cytosol] | several | - | SLC27A4 | -
HMR 0253 | ATP [cytosol] + H2O [cytosol] + stearate [cytosol] => ADP [cytosol] + Pi [cytosol] + stearate [extracellular] | several | - | ABCA1 | -
(arm) | stearate => pmet_HMR_0248 | extracellular | - | FABP3 or SLC27A1 or SLC27A3 or FABP5 or SLC27A4 | -
(No1) | 0.0044803 prot_P05413 [extracellular] + pmet_HMR_0248 [extracellular] => stearate [cytosol] | several | - | FABP3 | -
(No2) | 0.0044803 prot_Q6PCB7 [extracellular] + pmet_HMR_0248 [extracellular] => stearate [cytosol] | several | - | SLC27A1 | -
(No3) | 0.0044803 prot_Q5K4L6 [extracellular] + pmet_HMR_0248 [extracellular] => stearate [cytosol] | several | - | SLC27A3 | -
(No4) | 0.0044803 prot_Q01469 [extracellular] + pmet_HMR_0248 [extracellular] => stearate [cytosol] | several | - | FABP5 | -
(No5) | 0.0044803 prot_Q6P1M0 [extracellular] + pmet_HMR_0248 [extracellular] => stearate [cytosol] | several | - | SLC27A4 | -
(arm) | Na+ + stearate => pmet_HMR_8941 | extracellular | - | SLC27A1 or SLC27A3 or SLC27A4 | -
(No1) | 0.0044803 prot_Q6PCB7 [extracellular] + pmet_HMR_8941 [extracellular] => Na+ [cytosol] + stearate [cytosol] | several | - | SLC27A1 | -
(No2) | 0.0044803 prot_Q5K4L6 [extracellular] + pmet_HMR_8941 [extracellular] => Na+ [cytosol] + stearate [cytosol] | several | - | SLC27A3 | -
(No3) | 0.0044803 prot_Q6P1M0 [extracellular] + pmet_HMR_8941 [extracellular] => Na+ [cytosol] + stearate [cytosol] | several | - | SLC27A4 | -
HMR_0265 | ATP [cytosol] + H2O [cytosol] + oleate [cytosol] => ADP [cytosol] + oleate [extracellular] + Pi [cytosol] | several | - | ABCA1 | -
(arm) | oleate => pmet_HMR_0262 | extracellular | - | FABP3 or SLC27A1 or SLC27A3 or FABP5 or SLC27A4 | -
(No1) | 4.6296e-05 prot_P05413 [extracellular] + pmet_HMR_0262 [extracellular] => oleate [cytosol] | several | - | FABP3 | -
ATP-Binding Cassette (ABC) Tcdb:3.A.1.211.1 | ATP [cytosol] + H2O [cytosol] + oleate [cytosol] => ADP [cytosol] + H+ [cytosol] + oleate [extracellular] + Pi [cytosol] | several | 1.3.3.6 | ABCA1 | -
(arm) | Na+ + oleate => pmet_HMR_8940 | extracellular | - | SLC27A1 or SLC27A3 or SLC27A4 | -
(No1) | 4.6296e-05 prot_Q6PCB7 [extracellular] + pmet_HMR_8940 [extracellular] => Na+ [cytosol] + oleate [cytosol] | several | - | SLC27A1 | -
(No2) | 4.6296e-05 prot_Q5K4L6 [extracellular] + pmet_HMR_8940 [extracellular] => Na+ [cytosol] + oleate [cytosol] | several | - | SLC27A3 | -
(No3) | 4.6296e-05 prot_Q6P1M0 [extracellular] + pmet_HMR_8940 [extracellular] => Na+ [cytosol] + oleate [cytosol] | several | - | SLC27A4 | -
Uptake of Octadecenoate (No1) | ATP [cytosol] + CoA [cytosol] + oleate [extracellular] + 4.6296e-05 prot_Q6P1M0 [extracellular] => AMP [cytosol] + oleoyl-CoA [cytosol] + PPi [cytosol] | several | - | SLC27A4 | -
(No2) | 4.6296e-05 prot_Q6PCB7 [extracellular] + pmet_HMR_0262 [extracellular] => oleate [cytosol] | several | - | SLC27A1 | -
(No3) | 4.6296e-05 prot_Q5K4L6 [extracellular] + pmet_HMR_0262 [extracellular] => oleate [cytosol] | several | - | SLC27A3 | -
(No4) | 4.6296e-05 prot_Q01469 [extracellular] + pmet_HMR_0262 [extracellular] => oleate [cytosol] | several | - | FABP5 | -
(No5) | 4.6296e-05 prot_Q6P1M0 [extracellular] + pmet_HMR_0262 [extracellular] => oleate [cytosol] | several | - | SLC27A4 | -
HMR 0281 | ATP [cytosol] + H2O [cytosol] + nonadecylic acid [cytosol] => ADP [cytosol] + nonadecylic acid [extracellular] + Pi [cytosol] | several | - | ABCA1 | -
(arm) | nonadecylic acid => pmet_HMR_0278 | extracellular | - | FABP3 or SLC27A1 or SLC27A3 or FABP5 or SLC27A4 | -
(No1) | 4.6296e-05 prot_P05413 [extracellular] + pmet_HMR_0278 [extracellular] => nonadecylic acid [cytosol] | several | - | FABP3 | -
(No2) | 4.6296e-05 prot_Q6PCB7 [extracellular] + pmet_HMR_0278 [extracellular] => nonadecylic acid [cytosol] | several | - | SLC27A1 | -
(No3) | 4.6296e-05 prot_Q5K4L6 [extracellular] + pmet_HMR_0278 [extracellular] => nonadecylic acid [cytosol] | several | - | SLC27A3 | -
(No4) | 4.6296e-05 prot_Q01469 [extracellular] + pmet_HMR_0278 [extracellular] => nonadecylic acid [cytosol] | several | - | FABP5 | -
(No5) | 4.6296e-05 prot_Q6P1M0 [extracellular] + pmet_HMR_0278 [extracellular] => nonadecylic acid [cytosol] | several | - | SLC27A4 | -
HMR 0307 | ATP [cytosol] + H2O [cytosol] + mead acid [cytosol] => ADP [cytosol] + mead acid [extracellular] + Pi [cytosol] | several | - | ABCA1 | -
(arm) | mead acid => pmet_HMR_0304 | extracellular | - | FABP3 or SLC27A1 or SLC27A3 or FABP5 or SLC27A4 | -
(No1) | 4.6296e-05 prot_P05413 [extracellular] + pmet_HMR_0304 [extracellular] => mead acid [cytosol] | several | - | FABP3 | -
(No2) | 4.6296e-05 prot_Q6PCB7 [extracellular] + pmet_HMR_0304 [extracellular] => mead acid [cytosol] | several | - | SLC27A1 | -
(No3) | 4.6296e-05 prot_Q5K4L6 [extracellular] + pmet_HMR_0304 [extracellular] => mead acid [cytosol] | several | - | SLC27A3 | -
(No4) | 4.6296e-05 prot_Q01469 [extracellular] + pmet_HMR_0304 [extracellular] => mead acid [cytosol] | several | - | FABP5 | -
(No5) | 4.6296e-05 prot_Q6P1M0 [extracellular] + pmet_HMR_0304 [extracellular] => mead acid [cytosol] | several | - | SLC27A4 | -
HMR 0329 | ATP [cytosol] + H2O [cytosol] + tricosanoic acid [cytosol] => ADP [cytosol] + Pi [cytosol] + tricosanoic acid [extracellular] | several | - | ABCA1 | -
(arm) | tricosanoic acid => pmet_HMR_0326 | extracellular | - | FABP3 or SLC27A1 or SLC27A3 or FABP5 or SLC27A4 | -
(No1) | 4.6296e-05 prot_P05413 [extracellular] + pmet_HMR_0326 [extracellular] => tricosanoic acid [cytosol] | several | - | FABP3 | -
(No2) | 4.6296e-05 prot_Q6PCB7 [extracellular] + pmet_HMR_0326 [extracellular] => tricosanoic acid [cytosol] | several | - | SLC27A1 | -
(No3) | 4.6296e-05 prot_Q5K4L6 [extracellular] + pmet_HMR_0326 [extracellular] => tricosanoic acid [cytosol] | several | - | SLC27A3 | -
(No4) | 4.6296e-05 prot_Q01469 [extracellular] + pmet_HMR_0326 [extracellular] => tricosanoic acid [cytosol] | several | - | FABP5 | -
(No5) | 4.6296e-05 prot_Q6P1M0 [extracellular] + pmet_HMR_0326 [extracellular] => tricosanoic acid [cytosol] | several | - | SLC27A4 | -
HMR_0339 | ATP [cytosol] + H2O [cytosol] + nervonic acid [cytosol] => ADP [cytosol] + nervonic acid [extracellular] + Pi [cytosol] | several | - | ABCA1 | -
(arm) | nervonic acid => pmet_HMR_0336 | extracellular | - | FABP3 or SLC27A1 or SLC27A3 or FABP5 or SLC27A4 | -
(No1) | 4.6296e-05 prot_P05413 [extracellular] + pmet_HMR_0336 [extracellular] => nervonic acid [cytosol] | several | - | FABP3 | -
(No2) | 4.6296e-05 prot_Q6PCB7 [extracellular] + pmet_HMR_0336 [extracellular] => nervonic acid [cytosol] | several | - | SLC27A1 | -
(No3) | 4.6296e-05 prot_Q5K4L6 [extracellular] + pmet_HMR_0336 [extracellular] => nervonic acid [cytosol] | several | - | SLC27A3 | -
(No4) | 4.6296e-05 prot_Q01469 [extracellular] + pmet_HMR_0336 [extracellular] => nervonic acid [cytosol] | several | - | FABP5 | -
(No5) | 4.6296e-05 prot_Q6P1M0 [extracellular] + pmet_HMR_0336 [extracellular] => nervonic acid [cytosol] | several | - | SLC27A4 | -
(arm) | Na+ + nervonic acid => pmet_HMR_8947 | extracellular | - | SLC27A1 or SLC27A3 or SLC27A4 | -
(No1) | 4.6296e-05 prot_Q6PCB7 [extracellular] + pmet_HMR_8947 [extracellular] => Na+ [cytosol] + nervonic acid [cytosol] | several | - | SLC27A1 | -
(No2) | 4.6296e-05 prot_Q5K4L6 [extracellular] + pmet_HMR_8947 [extracellular] => Na+ [cytosol] + nervonic acid [cytosol] | several | - | SLC27A3 | -
(No3) | 4.6296e-05 prot_Q6P1M0 [extracellular] + pmet_HMR_8947 [extracellular] => Na+ [cytosol] + nervonic acid [cytosol] | several | - | SLC27A4 | -
Transport of 15-Tetracosenoate, Diffusion (arm) | ATP [cytosol] + H2O [cytosol] + nervonic acid [extracellular] => pmet_NRVNCABCt [cytosol] | several | - | SLC27A5 or SLC27A1 or SLC27A3 or SLC27A4 | -
Transport of 15-Tetracosenoate, Diffusion (No1) | 0.00017815 prot_Q9Y2P5 [extracellular] + pmet_NRVNCABCt [cytosol] => ADP [cytosol] + H+ [cytosol] + nervonic acid [cytosol] + Pi [cytosol] | several | - | SLC27A5 | -
Transport of 15-Tetracosenoate, Diffusion (No2) | 4.6296e-05 prot_Q6PCB7 [extracellular] + pmet_NRVNCABCt [cytosol] => ADP [cytosol] + H+ [cytosol] + nervonic acid [cytosol] + Pi [cytosol] | several | - | SLC27A1 | -
Transport of 15-Tetracosenoate, Diffusion (No3) | 4.6296e-05 prot_Q5K4L6 [extracellular] + pmet_NRVNCABCt [cytosol] => ADP [cytosol] + H+ [cytosol] + nervonic acid [cytosol] + Pi [cytosol] | several | - | SLC27A3 | -
Transport of 15-Tetracosenoate, Diffusion (No4) | 4.6296e-05 prot_Q6P1M0 [extracellular] + pmet_NRVNCABCt [cytosol] => ADP [cytosol] + H+ [cytosol] + nervonic acid [cytosol] + Pi [cytosol] | several | - | SLC27A4 | -
HMR 0347 | ATP [cytosol] + H2O [cytosol] + ximenic acid [cytosol] => ADP [cytosol] + Pi [cytosol] + ximenic acid [extracellular] | several | - | ABCA1 | -
(arm) | ximenic acid => pmet_HMR_0344 | extracellular | - | FABP3 or SLC27A1 or SLC27A3 or FABP5 or SLC27A4 | -
(No1) | 4.6296e-05 prot_P05413 [extracellular] + pmet_HMR_0344 [extracellular] => ximenic acid [cytosol] | several | - | FABP3 | -
(No2) | 4.6296e-05 prot_Q6PCB7 [extracellular] + pmet_HMR_0344 [extracellular] => ximenic acid [cytosol] | several | - | SLC27A1 | -
(No3) | 4.6296e-05 prot_Q5K4L6 [extracellular] + pmet_HMR_0344 [extracellular] => ximenic acid [cytosol] | several | - | SLC27A3 | -
(No4) | 4.6296e-05 prot_Q01469 [extracellular] + pmet_HMR_0344 [extracellular] => ximenic acid [cytosol] | several | - | FABP5 | -
(No5) | 4.6296e-05 prot_Q6P1M0 [extracellular] + pmet_HMR_0344 [extracellular] => ximenic acid [cytosol] | several | - | SLC27A4 | -
HMR_0351 | ATP [cytosol] + H2O [cytosol] + linolenate [cytosol] => ADP [cytosol] + linolenate [extracellular] + Pi [cytosol] | several | - | ABCA1 | -
(arm) | linolenate => pmet_HMR_0348 | extracellular | - | FABP3 or SLC27A1 or SLC27A3 or FABP5 or SLC27A4 | -
(No1) | 4.6296e-05 prot_P05413 [extracellular] + pmet_HMR_0348 [extracellular] => linolenate [cytosol] | several | - | FABP3 | -
ATP-Binding Cassette (ABC) Tcdb:3.A.1.211.1 | ATP [cytosol] + H2O [cytosol] + linolenate [cytosol] => ADP [cytosol] + H+ [cytosol] + linolenate [extracellular] + Pi [cytosol] | several | - | ABCA1 | -
(No2) | 4.6296e-05 prot_Q6PCB7 [extracellular] + pmet_HMR_0348 [extracellular] => linolenate [cytosol] | several | - | SLC27A1 | -
(No3) | 4.6296e-05 prot_Q5K4L6 [extracellular] + pmet_HMR_0348 [extracellular] => linolenate [cytosol] | several | - | SLC27A3 | -
(No4) | 4.6296e-05 prot_Q01469 [extracellular] + pmet_HMR_0348 [extracellular] => linolenate [cytosol] | several | - | FABP5 | -
(No5) | 4.6296e-05 prot_Q6P1M0 [extracellular] + pmet_HMR_0348 [extracellular] => linolenate [cytosol] | several | - | SLC27A4 | -
HMR_0355 | ATP [cytosol] + H2O [cytosol] + stearidonic acid [cytosol] => ADP [cytosol] + Pi [cytosol] + stearidonic acid [extracellular] | several | - | ABCA1 | -
(arm) | stearidonic acid => pmet_HMR_0352 | extracellular | - | FABP3 or SLC27A1 or SLC27A3 or FABP5 or SLC27A4 | -
(No1) | 4.6296e-05 prot_P05413 [extracellular] + pmet_HMR_0352 [extracellular] => stearidonic acid [cytosol] | several | - | FABP3 | -
ATP-Binding Cassette (ABC) Tcdb:3.A.1.211.1 | ATP [cytosol] + H2O [cytosol] + stearidonic acid [cytosol] => ADP [cytosol] + H+ [cytosol] + Pi [cytosol] + stearidonic acid [extracellular] | several | 1.3.3.6 | ABCA1 | -

Subsystem: Transport reactions